# Fatty acid metabolism - Pseudochrobactrum algeriensis
KEGG pathway pscq01212
Organism: Pseudochrobactrum algeriensis (Prokaryotes > Bacteria > Alphaproteobacteria > Pseudochrobactrum)
Derived from the reference map by orthology, which does not show that the pathway is active here.
Only part of this genome's gene assignments is listed here.
Class: Pathway map

Fatty acid biosynthesis, elongation (module M00083, complete in this genome):
1) Acetyl-[acyl-carrier protein] + Malonyl-[acyl-carrier protein] => Acetoacetyl-[acp]. Acetyl-[acyl-carrier protein] + Malonyl-[acyl-carrier protein] <=> Acetoacetyl-[acp] + CO2 + Acyl-carrier protein (R04355, EC 2.3.1.41). Catalysed by 3-oxoacyl-[acyl-carrier-protein] synthase I: fabB (KHQ08_17605).
2) Acetoacetyl-[acp] => (3R)-3-Hydroxybutanoyl-[acyl-carrier protein]. Reaction R04533.
3) (3R)-3-Hydroxybutanoyl-[acyl-carrier protein] => But-2-enoyl-[acyl-carrier protein]. (3R)-3-Hydroxybutanoyl-[acyl-carrier protein] <=> But-2-enoyl-[acyl-carrier protein] + H2O (R04428, EC 4.2.1.59). Catalysed by 3-hydroxyacyl-[acyl-carrier protein] dehydratase / trans-2-decenoyl-[acyl-carrier protein] isomerase: fabA (KHQ08_17600); 3-hydroxyacyl-[acyl-carrier-protein] dehydratase: fabZ (KHQ08_08255).
4) But-2-enoyl-[acyl-carrier protein] => Butyryl-[acp]. Butyryl-[acp] + NAD+ <=> But-2-enoyl-[acyl-carrier protein] + NADH + H+ (R04429, EC 1.3.1.9). Catalysed by enoyl-[acyl-carrier protein] reductase I: fabI (KHQ08_05500), fabI (KHQ08_17610). Alternatively: Butyryl-[acp] + NADP+ <=> But-2-enoyl-[acyl-carrier protein] + NADPH + H+ (R04430, EC 1.3.1.10). Catalysed by enoyl-[acyl-carrier protein] reductase I: fabI.
5) Butyryl-[acp] + Malonyl-[acyl-carrier protein] => 3-Oxohexanoyl-[acp]. Butyryl-[acp] + Malonyl-[acyl-carrier protein] <=> 3-Oxohexanoyl-[acp] + CO2 + Acyl-carrier protein (R04952, EC 2.3.1.41). Catalysed by 3-oxoacyl-[acyl-carrier-protein] synthase I: fabB.
6) 3-Oxohexanoyl-[acp] => (3R)-3-Hydroxyhexanoyl-[acyl-carrier protein]. Reaction R04953.
7) (3R)-3-Hydroxyhexanoyl-[acyl-carrier protein] => trans-Hex-2-enoyl-[acp]. (3R)-3-Hydroxyhexanoyl-[acyl-carrier protein] <=> trans-Hex-2-enoyl-[acp] + H2O (R04954, EC 4.2.1.59). Catalysed by 3-hydroxyacyl-[acyl-carrier protein] dehydratase / trans-2-decenoyl-[acyl-carrier protein] isomerase: fabA; 3-hydroxyacyl-[acyl-carrier-protein] dehydratase: fabZ.
8) trans-Hex-2-enoyl-[acp] => Hexanoyl-[acp]. Hexanoyl-[acp] + NAD+ <=> trans-Hex-2-enoyl-[acp] + NADH + H+ (R04955, EC 1.3.1.9). Catalysed by enoyl-[acyl-carrier protein] reductase I: fabI. Alternatively: Hexanoyl-[acp] + NADP+ <=> trans-Hex-2-enoyl-[acp] + NADPH + H+ (R04956, EC 1.3.1.10). Catalysed by enoyl-[acyl-carrier protein] reductase I: fabI.
9) Hexanoyl-[acp] + Malonyl-[acyl-carrier protein] => 3-Oxooctanoyl-[acp]. Hexanoyl-[acp] + Malonyl-[acyl-carrier protein] <=> 3-Oxooctanoyl-[acp] + CO2 + Acyl-carrier protein (R04957, EC 2.3.1.41). Catalysed by 3-oxoacyl-[acyl-carrier-protein] synthase I: fabB.
10) 3-Oxooctanoyl-[acp] => (3R)-3-Hydroxyoctanoyl-[acyl-carrier protein]. Reaction R04536.
11) (3R)-3-Hydroxyoctanoyl-[acyl-carrier protein] => trans-Oct-2-enoyl-[acp]. (3R)-3-Hydroxyoctanoyl-[acyl-carrier protein] <=> trans-Oct-2-enoyl-[acp] + H2O (R04537, EC 4.2.1.59). Catalysed by 3-hydroxyacyl-[acyl-carrier protein] dehydratase / trans-2-decenoyl-[acyl-carrier protein] isomerase: fabA; 3-hydroxyacyl-[acyl-carrier-protein] dehydratase: fabZ.
12) trans-Oct-2-enoyl-[acp] => Octanoyl-[acp]. Octanoyl-[acp] + NAD+ <=> trans-Oct-2-enoyl-[acp] + NADH + H+ (R04958, EC 1.3.1.9). Catalysed by enoyl-[acyl-carrier protein] reductase I: fabI. Alternatively: Octanoyl-[acp] + NADP+ <=> trans-Oct-2-enoyl-[acp] + NADPH + H+ (R04959, EC 1.3.1.10). Catalysed by enoyl-[acyl-carrier protein] reductase I: fabI.
13) Octanoyl-[acp] + Malonyl-[acyl-carrier protein] => 3-Oxodecanoyl-[acp]. Octanoyl-[acp] + Malonyl-[acyl-carrier protein] <=> 3-Oxodecanoyl-[acp] + CO2 + Acyl-carrier protein (R04960, EC 2.3.1.41). Catalysed by 3-oxoacyl-[acyl-carrier-protein] synthase I: fabB.
14) 3-Oxodecanoyl-[acp] => (3R)-3-Hydroxydecanoyl-[acyl-carrier protein]. Reaction R04534.
15) (3R)-3-Hydroxydecanoyl-[acyl-carrier protein] => trans-Dec-2-enoyl-[acp]. (3R)-3-Hydroxydecanoyl-[acyl-carrier protein] <=> trans-Dec-2-enoyl-[acp] + H2O (R04535, EC 4.2.1.59). Catalysed by 3-hydroxyacyl-[acyl-carrier protein] dehydratase / trans-2-decenoyl-[acyl-carrier protein] isomerase: fabA; 3-hydroxyacyl-[acyl-carrier-protein] dehydratase: fabZ.
16) trans-Dec-2-enoyl-[acp] => Decanoyl-[acp]. Decanoyl-[acp] + NAD+ <=> trans-Dec-2-enoyl-[acp] + NADH + H+ (R04961, EC 1.3.1.9). Catalysed by enoyl-[acyl-carrier protein] reductase I: fabI. Alternatively: Decanoyl-[acp] + NADP+ <=> trans-Dec-2-enoyl-[acp] + NADPH + H+ (R04962, EC 1.3.1.10). Catalysed by enoyl-[acyl-carrier protein] reductase I: fabI.
17) Decanoyl-[acp] + Malonyl-[acyl-carrier protein] => 3-Oxododecanoyl-[acp]. Decanoyl-[acp] + Malonyl-[acyl-carrier protein] <=> 3-Oxododecanoyl-[acp] + CO2 + Acyl-carrier protein (R04963, EC 2.3.1.41). Catalysed by 3-oxoacyl-[acyl-carrier-protein] synthase I: fabB.
18) 3-Oxododecanoyl-[acp] => (3R)-3-Hydroxydodecanoyl-[acyl-carrier protein]. Reaction R04964.
19) (3R)-3-Hydroxydodecanoyl-[acyl-carrier protein] => trans-Dodec-2-enoyl-[acp]. (3R)-3-Hydroxydodecanoyl-[acyl-carrier protein] <=> trans-Dodec-2-enoyl-[acp] + H2O (R04965, EC 4.2.1.59). Catalysed by 3-hydroxyacyl-[acyl-carrier protein] dehydratase / trans-2-decenoyl-[acyl-carrier protein] isomerase: fabA; 3-hydroxyacyl-[acyl-carrier-protein] dehydratase: fabZ.
20) trans-Dodec-2-enoyl-[acp] => Dodecanoyl-[acyl-carrier protein]. Dodecanoyl-[acyl-carrier protein] + NAD+ <=> trans-Dodec-2-enoyl-[acp] + NADH + H+ (R04724, EC 1.3.1.9). Catalysed by enoyl-[acyl-carrier protein] reductase I: fabI. Alternatively: Dodecanoyl-[acyl-carrier protein] + NADP+ <=> trans-Dodec-2-enoyl-[acp] + NADPH + H+ (R04725, EC 1.3.1.10). Catalysed by enoyl-[acyl-carrier protein] reductase I: fabI.
21) Dodecanoyl-[acyl-carrier protein] + Malonyl-[acyl-carrier protein] => 3-Oxotetradecanoyl-[acp]. Dodecanoyl-[acyl-carrier protein] + Malonyl-[acyl-carrier protein] <=> 3-Oxotetradecanoyl-[acp] + CO2 + Acyl-carrier protein (R04726, EC 2.3.1.41). Catalysed by 3-oxoacyl-[acyl-carrier-protein] synthase I: fabB.
22) 3-Oxotetradecanoyl-[acp] => (3R)-3-Hydroxytetradecanoyl-[acyl-carrier protein]. Reaction R04566.
23) (3R)-3-Hydroxytetradecanoyl-[acyl-carrier protein] => trans-Tetradec-2-enoyl-[acp]. (3R)-3-Hydroxytetradecanoyl-[acyl-carrier protein] <=> trans-Tetradec-2-enoyl-[acp] + H2O (R04568, EC 4.2.1.59). Catalysed by 3-hydroxyacyl-[acyl-carrier protein] dehydratase / trans-2-decenoyl-[acyl-carrier protein] isomerase: fabA; 3-hydroxyacyl-[acyl-carrier-protein] dehydratase: fabZ.
24) trans-Tetradec-2-enoyl-[acp] => Tetradecanoyl-[acp]. Tetradecanoyl-[acp] + NAD+ <=> trans-Tetradec-2-enoyl-[acp] + NADH + H+ (R04966, EC 1.3.1.9). Catalysed by enoyl-[acyl-carrier protein] reductase I: fabI. Alternatively: Tetradecanoyl-[acp] + NADP+ <=> trans-Tetradec-2-enoyl-[acp] + NADPH + H+ (R04967, EC 1.3.1.10). Catalysed by enoyl-[acyl-carrier protein] reductase I: fabI.
25) Tetradecanoyl-[acp] + Malonyl-[acyl-carrier protein] => 3-Oxohexadecanoyl-[acp]. Tetradecanoyl-[acp] + Malonyl-[acyl-carrier protein] <=> 3-Oxohexadecanoyl-[acp] + CO2 + Acyl-carrier protein (R04968, EC 2.3.1.41). Catalysed by 3-oxoacyl-[acyl-carrier-protein] synthase I: fabB.
26) 3-Oxohexadecanoyl-[acp] => (3R)-3-Hydroxypalmitoyl-[acyl-carrier protein]. Reaction R04543.
27) (3R)-3-Hydroxypalmitoyl-[acyl-carrier protein] => trans-Hexadec-2-enoyl-[acp]. (3R)-3-Hydroxypalmitoyl-[acyl-carrier protein] <=> trans-Hexadec-2-enoyl-[acp] + H2O (R04544, EC 4.2.1.59). Catalysed by 3-hydroxyacyl-[acyl-carrier protein] dehydratase / trans-2-decenoyl-[acyl-carrier protein] isomerase: fabA; 3-hydroxyacyl-[acyl-carrier-protein] dehydratase: fabZ.
28) trans-Hexadec-2-enoyl-[acp] => Hexadecanoyl-[acp]. Hexadecanoyl-[acp] + NAD+ <=> trans-Hexadec-2-enoyl-[acp] + NADH + H+ (R04969, EC 1.3.1.9). Catalysed by enoyl-[acyl-carrier protein] reductase I: fabI. Alternatively: Hexadecanoyl-[acp] + NADP+ <=> trans-Hexadec-2-enoyl-[acp] + NADPH + H+ (R04970, EC 1.3.1.10). Catalysed by enoyl-[acyl-carrier protein] reductase I: fabI.

Fatty acid biosynthesis, initiation (module M00082, complete in this genome):
1) Acetyl-CoA => Malonyl-CoA. ATP + Acetyl-CoA + HCO3- <=> ADP + Orthophosphate + Malonyl-CoA (R00742, EC 6.4.1.2). Catalysed by acetyl-CoA carboxylase, biotin carboxylase subunit: accC (KHQ08_10455); acetyl-CoA carboxylase carboxyl transferase subunit alpha: KHQ08_17040; acetyl-CoA carboxylase carboxyl transferase subunit beta: accD (KHQ08_17335); acetyl-CoA carboxylase biotin carboxyl carrier protein: KHQ08_10450.
2) Malonyl-CoA => Malonyl-[acyl-carrier protein]. Malonyl-CoA + Acyl-carrier protein <=> CoA + Malonyl-[acyl-carrier protein] (R01626, EC 2.3.1.39). Catalysed by [acyl-carrier-protein] S-malonyltransferase: fabD (KHQ08_06620).
3) From the substrate of step 1: Acetyl-CoA => Acetyl-[acyl-carrier protein]. Reaction R01624.
4) Acetyl-[acyl-carrier protein] + Malonyl-[acyl-carrier protein] => Acetoacetyl-[acp]. Reaction R04355 (fabB), as in step 1 of module M00083.
Alternative to steps 3-4: Acetyl-CoA + Malonyl-[acyl-carrier protein] => Acetoacetyl-[acp]. Acetyl-CoA + Malonyl-[acyl-carrier protein] <=> Acetoacetyl-[acp] + CoA + CO2 (R10707, EC 2.3.1.180). Catalysed by 3-oxoacyl-[acyl-carrier-protein] synthase III: KHQ08_04110.

beta-Oxidation (module M00087, partly present):
1) Palmitoyl-CoA => trans-Hexadec-2-enoyl-CoA. Palmitoyl-CoA + FAD <=> trans-Hexadec-2-enoyl-CoA + FADH2 (R01279, EC 1.3.8.7). Catalysed by acyl-CoA dehydrogenase: KHQ08_01200, KHQ08_05470.
2) trans-Hexadec-2-enoyl-CoA <=> (S)-3-Hydroxyhexadecanoyl-CoA. (S)-3-Hydroxyhexadecanoyl-CoA <=> trans-Hexadec-2-enoyl-CoA + H2O (R04738, EC 4.2.1.17). Catalysed by enoyl-CoA hydratase: KHQ08_03470, KHQ08_17805; 3-hydroxyacyl-CoA dehydrogenase / enoyl-CoA hydratase / 3-hydroxybutyryl-CoA epimerase: KHQ08_04610.
3) (S)-3-Hydroxyhexadecanoyl-CoA <=> 3-Oxopalmitoyl-CoA. (S)-3-Hydroxyhexadecanoyl-CoA + NAD+ <=> 3-Oxopalmitoyl-CoA + NADH + H+ (R04737, EC 1.1.1.35). Catalysed by 3-hydroxyacyl-CoA dehydrogenase / enoyl-CoA hydratase / 3-hydroxybutyryl-CoA epimerase: KHQ08_04610; 3-hydroxyacyl-CoA dehydrogenase: KHQ08_01185.
4) 3-Oxopalmitoyl-CoA <=> Tetradecanoyl-CoA + Acetyl-CoA. Reaction R03991.
5) Tetradecanoyl-CoA => trans-Tetradec-2-enoyl-CoA. Tetradecanoyl-CoA + FAD <=> trans-Tetradec-2-enoyl-CoA + FADH2 (R03990, EC 1.3.8.7). Catalysed by acyl-CoA dehydrogenase: KHQ08_01200, KHQ08_05470.
6) trans-Tetradec-2-enoyl-CoA <=> (S)-3-Hydroxytetradecanoyl-CoA. (S)-3-Hydroxytetradecanoyl-CoA <=> trans-Tetradec-2-enoyl-CoA + H2O (R04740, EC 4.2.1.17). Catalysed by enoyl-CoA hydratase: KHQ08_03470, KHQ08_17805; 3-hydroxyacyl-CoA dehydrogenase / enoyl-CoA hydratase / 3-hydroxybutyryl-CoA epimerase: KHQ08_04610.
7) (S)-3-Hydroxytetradecanoyl-CoA <=> 3-Oxotetradecanoyl-CoA. (S)-3-Hydroxytetradecanoyl-CoA + NAD+ <=> 3-Oxotetradecanoyl-CoA + NADH (R04739, EC 1.1.1.35). Catalysed by 3-hydroxyacyl-CoA dehydrogenase / enoyl-CoA hydratase / 3-hydroxybutyryl-CoA epimerase: KHQ08_04610; 3-hydroxyacyl-CoA dehydrogenase: KHQ08_01185.
8) 3-Oxotetradecanoyl-CoA <=> Lauroyl-CoA + Acetyl-CoA. Reaction R03858.
9) Lauroyl-CoA => 2-trans-Dodecenoyl-CoA. Lauroyl-CoA + FAD <=> 2-trans-Dodecenoyl-CoA + FADH2 (R03857, EC 1.3.8.7). Catalysed by acyl-CoA dehydrogenase: KHQ08_01200, KHQ08_05470.
10) 2-trans-Dodecenoyl-CoA <=> (S)-3-Hydroxydodecanoyl-CoA. (S)-3-Hydroxydodecanoyl-CoA <=> 2-trans-Dodecenoyl-CoA + H2O (R04170, EC 4.2.1.17). Catalysed by enoyl-CoA hydratase: KHQ08_03470, KHQ08_17805; 3-hydroxyacyl-CoA dehydrogenase / enoyl-CoA hydratase / 3-hydroxybutyryl-CoA epimerase: KHQ08_04610.
11) (S)-3-Hydroxydodecanoyl-CoA <=> 3-Oxododecanoyl-CoA. (S)-3-Hydroxydodecanoyl-CoA + NAD+ <=> 3-Oxododecanoyl-CoA + NADH + H+ (R04741, EC 1.1.1.35). Catalysed by 3-hydroxyacyl-CoA dehydrogenase / enoyl-CoA hydratase / 3-hydroxybutyryl-CoA epimerase: KHQ08_04610; 3-hydroxyacyl-CoA dehydrogenase: KHQ08_01185.
12) 3-Oxododecanoyl-CoA <=> Decanoyl-CoA + Acetyl-CoA. Reaction R04742.
13) Decanoyl-CoA => trans-Dec-2-enoyl-CoA. Decanoyl-CoA + FAD <=> trans-Dec-2-enoyl-CoA + FADH2 (R04754, EC 1.3.8.7). Catalysed by acyl-CoA dehydrogenase: KHQ08_01200, KHQ08_05470.
14) trans-Dec-2-enoyl-CoA <=> (S)-Hydroxydecanoyl-CoA. (S)-Hydroxydecanoyl-CoA <=> trans-Dec-2-enoyl-CoA + H2O (R04744, EC 4.2.1.17). Catalysed by enoyl-CoA hydratase: KHQ08_03470, KHQ08_17805; 3-hydroxyacyl-CoA dehydrogenase / enoyl-CoA hydratase / 3-hydroxybutyryl-CoA epimerase: KHQ08_04610.
15) (S)-Hydroxydecanoyl-CoA <=> 3-Oxodecanoyl-CoA. (S)-Hydroxydecanoyl-CoA + NAD+ <=> 3-Oxodecanoyl-CoA + NADH + H+ (R04743, EC 1.1.1.35). Catalysed by 3-hydroxyacyl-CoA dehydrogenase: KHQ08_01185.
16) 3-Oxodecanoyl-CoA <=> Octanoyl-CoA + Acetyl-CoA. Reaction R03778.
17) Octanoyl-CoA => trans-Oct-2-enoyl-CoA. Octanoyl-CoA + FAD <=> trans-Oct-2-enoyl-CoA + FADH2 (R03777, EC 1.3.8.7). Catalysed by acyl-CoA dehydrogenase: KHQ08_01200, KHQ08_05470.
18) trans-Oct-2-enoyl-CoA <=> (S)-3-Hydroxyoctanoyl-CoA. (S)-3-Hydroxyoctanoyl-CoA <=> trans-Oct-2-enoyl-CoA + H2O (R04746, EC 4.2.1.17). Catalysed by enoyl-CoA hydratase: KHQ08_03470, KHQ08_17805; 3-hydroxyacyl-CoA dehydrogenase / enoyl-CoA hydratase / 3-hydroxybutyryl-CoA epimerase: KHQ08_04610.
19) (S)-3-Hydroxyoctanoyl-CoA <=> 3-Oxooctanoyl-CoA. (S)-3-Hydroxyoctanoyl-CoA + NAD+ <=> 3-Oxooctanoyl-CoA + NADH + H+ (R04745, EC 1.1.1.35). Catalysed by 3-hydroxyacyl-CoA dehydrogenase / enoyl-CoA hydratase / 3-hydroxybutyryl-CoA epimerase: KHQ08_04610; 3-hydroxyacyl-CoA dehydrogenase: KHQ08_01185.
20) 3-Oxooctanoyl-CoA <=> Hexanoyl-CoA + Acetyl-CoA. Reaction R04747.
21) Hexanoyl-CoA => trans-Hex-2-enoyl-CoA. Hexanoyl-CoA + FAD <=> trans-Hex-2-enoyl-CoA + FADH2 (R04751, EC 1.3.8.7). Catalysed by acyl-CoA dehydrogenase: KHQ08_01200, KHQ08_05470.
22) trans-Hex-2-enoyl-CoA <=> (S)-Hydroxyhexanoyl-CoA. (S)-Hydroxyhexanoyl-CoA <=> trans-Hex-2-enoyl-CoA + H2O (R04749, EC 4.2.1.17). Catalysed by enoyl-CoA hydratase: KHQ08_03470, KHQ08_17805; 3-hydroxyacyl-CoA dehydrogenase / enoyl-CoA hydratase / 3-hydroxybutyryl-CoA epimerase: KHQ08_04610.
23) (S)-Hydroxyhexanoyl-CoA <=> 3-Oxohexanoyl-CoA. (S)-Hydroxyhexanoyl-CoA + NAD+ <=> 3-Oxohexanoyl-CoA + NADH + H+ (R04748, EC 1.1.1.35). Catalysed by 3-hydroxyacyl-CoA dehydrogenase / enoyl-CoA hydratase / 3-hydroxybutyryl-CoA epimerase: KHQ08_04610; 3-hydroxyacyl-CoA dehydrogenase: KHQ08_01185.
24) 3-Oxohexanoyl-CoA <=> Butanoyl-CoA + Acetyl-CoA. Acetyl-CoA + Butanoyl-CoA <=> CoA + 3-Oxohexanoyl-CoA (R01177, EC 2.3.1.9). Catalysed by acetyl-CoA C-acetyltransferase: KHQ08_03450, KHQ08_04605, KHQ08_15205.
25) Butanoyl-CoA <=> Crotonoyl-CoA. Butanoyl-CoA + FAD <=> FADH2 + Crotonoyl-CoA (R01175, EC 1.3.8.7). Catalysed by acyl-CoA dehydrogenase: KHQ08_01200, KHQ08_05470.
26) Crotonoyl-CoA <=> (S)-3-Hydroxybutanoyl-CoA. (S)-3-Hydroxybutanoyl-CoA <=> Crotonoyl-CoA + H2O (R03026, EC 4.2.1.17). Catalysed by enoyl-CoA hydratase: KHQ08_03470, KHQ08_17805; 3-hydroxyacyl-CoA dehydrogenase / enoyl-CoA hydratase / 3-hydroxybutyryl-CoA epimerase: KHQ08_04610.
27) (S)-3-Hydroxybutanoyl-CoA <=> Acetoacetyl-CoA. (S)-3-Hydroxybutanoyl-CoA + NAD+ <=> Acetoacetyl-CoA + NADH + H+ (R01975, EC 1.1.1.35). Catalysed by 3-hydroxyacyl-CoA dehydrogenase / enoyl-CoA hydratase / 3-hydroxybutyryl-CoA epimerase: KHQ08_04610; 3-hydroxyacyl-CoA dehydrogenase: KHQ08_01185.
28) Acetoacetyl-CoA <=> Acetyl-CoA. 2 Acetyl-CoA <=> CoA + Acetoacetyl-CoA (R00238, EC 2.3.1.9). Catalysed by acetyl-CoA C-acetyltransferase: KHQ08_03450, KHQ08_04605, KHQ08_15205.

Further reactions:
Hexadecanoic acid => Palmitoyl-CoA. ATP + Hexadecanoic acid + CoA <=> AMP + Palmitoyl-CoA + Diphosphate (R01280, EC 6.2.1.3). Catalysed by long-chain-fatty-acid---CoA ligase: KHQ08_03040.
Hexadecanoyl-[acp] => 3-Oxostearoyl-[acp]. Hexadecanoyl-[acp] + Malonyl-[acyl-carrier protein] <=> 3-Oxostearoyl-[acp] + Acyl-carrier protein + CO2 (R07762, EC 2.3.1.41). Catalysed by 3-oxoacyl-[acyl-carrier-protein] synthase I: fabB.
(3R)-3-Hydroxyoctadecanoyl-[acyl-carrier protein] => (2E)-Octadecenoyl-[acp]. (3R)-3-Hydroxyoctadecanoyl-[acyl-carrier protein] <=> (2E)-Octadecenoyl-[acp] + H2O (R07764, EC 2.3.1.-, 4.2.1.-). Catalysed by 3-hydroxyacyl-[acyl-carrier-protein] dehydratase: fabZ.
(2E)-Octadecenoyl-[acp] => Octadecanoyl-[acyl-carrier protein]. (2E)-Octadecenoyl-[acp] + NADH + H+ <=> Octadecanoyl-[acyl-carrier protein] + NAD+ (R07765, EC 1.3.1.9). Catalysed by enoyl-[acyl-carrier protein] reductase I: fabI.

Modules complete in this genome:
beta-Oxidation, acyl-CoA synthesis (M00086)
Fatty acid biosynthesis, initiation (M00082)
Fatty acid biosynthesis, elongation (M00083)

Related pathways:
Citrate cycle (TCA cycle)
